Pantothenate and CoA biosynthesis in Ligilactobacillus salivarius
Subsystem of Lactobacillus salivarius strain CCuG47171 (Tjmoutinho/Lactobacillus), a genome-scale metabolic model of Ligilactobacillus salivarius. It holds 11 reactions and 6 genes.
The model file names no subsystems; reactions are grouped by the subsystem or pathway that their identifiers have in BiGG, VMH, KEGG or MetaCyc, so a group may be only a fragment of its pathway.

1. ATP:pantothenate 4'-phosphotransferase (rxn12510_c), EC 2.7.1.33
   ATP + PAN ⇌ ADP + H+ + 4-phosphopantothenate  (cytosol)
   Genes: 1624__SBML_DOT=SBML_DOT__peg_._734 or 1624__SBML_DOT=SBML_DOT__peg_._734

2. (R)-4'-Phosphopantothenate:L-cysteine ligase (rxn09177_c), EC 6.3.2.5
   CTP + L-Cysteine + 4-phosphopantothenate → PPi + CMP + 2 H+ + (R)-4'-Phosphopantothenoyl-L-cysteine  (cytosol)
   Genes: 1624__SBML_DOT=SBML_DOT__peg_._1832

3. ATP:pantothenate 4'-phosphotransferase (rxn03047_c), EC 2.7.1.33
   ATP + N-Pantothenoylcysteine ⇌ ADP + H+ + (R)-4'-Phosphopantothenoyl-L-cysteine  (cytosol)
   Genes: 1624__SBML_DOT=SBML_DOT__peg_._734

4. N-[(R)-4'-Phosphopantothenoyl]-L-cysteine carboxy-lyase (rxn02341_c), EC 4.1.1.36
   H+ + (R)-4'-Phosphopantothenoyl-L-cysteine → CO2 + Phosphopantetheine  (cytosol)
   Genes: 1624__SBML_DOT=SBML_DOT__peg_._1832 and 1624__SBML_DOT=SBML_DOT__peg_._1832

5. ATP:pantetheine-4'-phosphate adenylyltransferase (rxn02175_c), EC 2.7.7.3
   ATP + Phosphopantetheine ⇌ PPi + Dephospho-CoA  (cytosol)
   Genes: 1624__SBML_DOT=SBML_DOT__peg_._1882

6. ATP:dephospho-CoA 3'-phosphotransferase (rxn00100_c), EC 2.7.1.24
   ATP + Dephospho-CoA → ADP + CoA + H+  (cytosol)
   Genes: 1624__SBML_DOT=SBML_DOT__peg_._1703

7. ATP:pantothenate 4'-phosphotransferase (rxn02128_c), EC 2.7.1.33, 2.7.1.34
   ATP + Pantetheine ⇌ ADP + H+ + Phosphopantetheine  (cytosol)
   Genes: 1624__SBML_DOT=SBML_DOT__peg_._734

8. (R)-4'-Phosphopantothenate:L-cysteine ligase (rxn12512_c), EC 6.3.2.5, 6.3.2.51
   ATP + L-Cysteine + 4-phosphopantothenate → PPi + AMP + 2 H+ + (R)-4'-Phosphopantothenoyl-L-cysteine  (cytosol)
   Genes: 1624__SBML_DOT=SBML_DOT__peg_._1832

9. (R)-Pantoate:NADP+ 2-oxidoreductase (rxn01790_c), EC 1.1.1.169
   NADP + Pantoate ⇌ NADPH + H+ + 2-Dehydropantoate  (cytosol)
   Genes: 1624__SBML_DOT=SBML_DOT__peg_._572 or 1624__SBML_DOT=SBML_DOT__peg_._572

10. 5,10-Methylenetetrahydrofolate:3-methyl-2-oxobutanoate hydroxymethyltransferase (rxn00912_c), EC 2.1.2.11
   H2O + 3-Methyl-2-oxobutanoate + 5-10-Methylenetetrahydrofolate ⇌ Tetrahydrofolate + 2-Dehydropantoate  (cytosol)
   Genes: 1624__SBML_DOT=SBML_DOT__peg_._1891

11. CoA:apo-[acyl-carrier-protein] pantetheinephosphotransferase (rxn06023_c), EC 2.7.8.-, 2.7.8.7
   CoA + apo-ACP → Adenosine 3-5-bisphosphate + ACP  (cytosol)

Genes: 1624__SBML_DOT=SBML_DOT__peg_._1832, 1624__SBML_DOT=SBML_DOT__peg_._1703, 1624__SBML_DOT=SBML_DOT__peg_._1882, 1624__SBML_DOT=SBML_DOT__peg_._734, 1624__SBML_DOT=SBML_DOT__peg_._572, 1624__SBML_DOT=SBML_DOT__peg_._1891